AGORA2 Enterococcus faecalis SF370: Glycolysis/gluconeogenesis
Organism: Enterococcus faecalis SF370
30 reactions and 35 genes.

reaction | equation | compartment | EC | gene rule | PMID
6PHBG: 6-phospho-beta-glucosidase | H2O + Salicin 6-phosphate => 2-(Hydroxymethyl)phenol + D-Glucose 6-phosphate | cytosol | 3.2.1.86 | UM3_RS11275 or UM3_RS16720 or UM3_RS05645 or UM3_RS05640 or UM3_RS05735 or UM3_RS10455 or UM3_RS12225 | -
G6PI: alpha-D-Glucose 6-phosphate ketol-isomerase | D-Glucose 6-phosphate <=> beta-D-glucose 6-phosphate | cytosol | 5.3.1.9 | UM3_RS11300 | -
G6PI3: beta-D-Glucose 6-phosphate ketol-isomerase | beta-D-glucose 6-phosphate <=> D-Fructose 6-phosphate | cytosol | 5.3.1.9 | UM3_RS11300 | -
PFK: Phosphofructokinase | ATP + D-Fructose 6-phosphate => ADP + D-Fructose 1,6-bisphosphate + H+ | cytosol | 2.7.1.11 | 1158655.3.1042_22.peg | -
FBA: Fructose-Bisphosphate Aldolase | D-Fructose 1,6-bisphosphate <=> Dihydroxyacetone phosphate + Glyceraldehyde 3-phosphate | cytosol | 4.1.2.13 | 1158655.3.1161_5.peg | -
TPI: Triose-Phosphate Isomerase | Dihydroxyacetone phosphate <=> Glyceraldehyde 3-phosphate | cytosol | 5.3.1.1 | 1158655.3.1918_45.peg | -
GAPD: Glyceraldehyde-3-Phosphate Dehydrogenase | Glyceraldehyde 3-phosphate + NAD+ + phosphate <=> 3-Phospho-D-glyceroyl phosphate + H+ + NADH | cytosol | 1.2.1.12, 1.2.1.59 | - | -
PGK: Phosphoglycerate Kinase | 3-Phospho-D-glycerate + ATP <=> 3-Phospho-D-glyceroyl phosphate + ADP | cytosol | 2.7.2.3 | 1158655.3.1919_30.peg | -
FBP: Fructose-Bisphosphatase | D-Fructose 1,6-bisphosphate + H2O => D-Fructose 6-phosphate + phosphate | cytosol | 3.1.3.11 | 1158655.3.1486_9.peg | -
PGI: Glucose-6-Phosphate Isomerase | D-Glucose 6-phosphate <=> D-Fructose 6-phosphate | cytosol | 5.3.1.9 | 1158655.3.1400_27.peg | -
PGMT2: phosphoglucomutase | beta D-Glucose 1-phosphate <=> beta-D-glucose 6-phosphate | cytosol | 5.4.2.2 | UM3_RS18985 or UM3_RS08965 | -
PGMT: Phosphoglucomutase | D-Glucose 1-phosphate <=> D-Glucose 6-phosphate | cytosol | 5.4.2.2, 5.4.2.5, 5.4.2.8 | - | -
6PHBG2: Salicin 6 phosphate glucohydrolase | H2O + Salicin 6-phosphate => 2-(Hydroxymethyl)phenol + beta-D-glucose 6-phosphate | cytosol | 3.2.1.86 | UM3_RS05735 or UM3_RS10455 or UM3_RS12225 or UM3_RS16720 or UM3_RS05645 or UM3_RS05640 or UM3_RS11275 | -
AB6PGH: Arbutin 6-phosphate glucohydrolase | Arbutin 6-phosphate + H2O => D-Glucose 6-phosphate + Hydroquinone | cytosol | 3.2.1.86 | UM3_RS05735 or UM3_RS10455 or UM3_RS12225 or UM3_RS05640 or UM3_RS16720 or UM3_RS05645 or UM3_RS11275 | -
AB6PGH2: Arbutin 6-phosphate glucohydrolase | Arbutin 6-phosphate + H2O => beta-D-glucose 6-phosphate + Hydroquinone | cytosol | 3.2.1.86 | UM3_RS05645 or UM3_RS16720 or UM3_RS05640 or UM3_RS11275 or UM3_RS05735 or UM3_RS10455 or UM3_RS12225 | -
ACS: Acetyl Coenzyme A Synthetase | Acetate + ATP + CoA => Acetyl-CoA + AMP + Diphosphate | cytosol | 6.2.1.1 | - | -
PDHbr: pyruvate dehydrogenase (dihydrolipoamide) reversible | S-Acetyldihydrolipoamide + CoA <=> Acetyl-CoA + dihydrolipoamide | cytosol | 2.3.1.12 | UM3_RS11000 | -
PDHc: pyruvate dehydrogenase (dihydrolipoamide dehydrogenase) | dihydrolipoamide + NAD+ => H+ + lipoamide + NADH | cytosol | 1.8.1.4 | UM3_RS12480 or UM3_RS11005 | -
ALCD2x: alcohol dehydrogenase (ethanol) | Ethanol + NAD+ <=> Acetaldehyde + H+ + NADH | cytosol | 1.1.1.1, 1.1.1.71 | UM3_RS08690 or UM3_RS12360 or UM3_RS13255 | -
BGLA1: 6-phospho-beta-glucosidase | 6-Phospho-beta-D-glucosyl-(1,4)-D-glucose + H2O => D-Glucose 6-phosphate + D-glucose | cytosol | 3.2.1.86 | UM3_RS12225 or UM3_RS10455 or UM3_RS05735 or UM3_RS11275 or UM3_RS05645 or UM3_RS16720 or UM3_RS05640 | -
GALM1r: aldose 1-epimerase (glucose), reversible | beta D-glucose <=> D-glucose | cytosol | 5.1.3.3 | UM3_RS09610 or UM3_RS08960 | -
HEX1: Hexokinase (D-Glucose:ATP) | ATP + D-glucose => ADP + D-Glucose 6-phosphate + H+ | cytosol | 2.7.1.1, 2.7.1.2 | UM3_RS17595 | -
ENO: Enolase | D-Glycerate 2-phosphate <=> H2O + Phosphoenolpyruvate | cytosol | 4.2.1.11 | 1158655.3.1917_3.peg | -
PYK: Pyruvate Kinase | ADP + H+ + Phosphoenolpyruvate => ATP + Pyruvate | cytosol | 2.7.1.40 | 1158655.3.1043_36.peg | -
LDH_L: L-Lactate Dehydrogenase | L-lactate + NAD+ <=> H+ + NADH + Pyruvate | cytosol | 1.1.1.27 | UM3_RS07480 or UM3_RS05200 | -
PPDK: Pyruvate,phosphate dikinase. | ATP + phosphate + Pyruvate => AMP + H+ + Phosphoenolpyruvate + Diphosphate | cytosol | 2.7.9.1 | UM3_RS09300 | -
FRUK: fructose-1-phosphate kinase | ATP + D-Fructose 1-phosphate => ADP + D-Fructose 1,6-bisphosphate + H+ | cytosol | 2.7.1.56 | (UM3_RS07740 or UM3_RS07860) and (UM3_RS13165 or UM3_RS07740) | -
HEXb: ATPD-glucose 6-phosphotransferase | ATP + beta D-glucose => ADP + beta-D-glucose 6-phosphate + H+ | cytosol | 2.7.1.1 | UM3_RS17595 | -
PFK_2: Phosphofructokinase | ATP + D-Tagatose 6-phosphate => ADP + H+ + D-Tagatose 1,6-biphosphate | cytosol | 2.7.1.11 | ((UM3_RS07860 or UM3_RS07740) and (UM3_RS07740 or UM3_RS13165)) or UM3_RS09405 | -
PGM: Phosphoglycerate Mutase | D-Glycerate 2-phosphate <=> 3-Phospho-D-glycerate | cytosol | 5.4.2.1, 5.4.2.11, 5.4.2.12 | 1158655.3.223_33.peg | -